modelJoint_HS_ALL_c400 (opencobra/cobratoolbox): Glutamate Biosynthesis
Organism: Bacteroides thetaiotaomicron VPI-5482
3 reactions and 1 gene.

1. ornithine transaminase
   HPakg + HPorn → HPglu5sa + HPglu-L  (cytosol)

2. puta3
   HPglu5sa + HPh2o + HPnad → HPglu-L + 2 HPh + HPnadh  (cytosol)
   Genes: HP0056

3. 1-pyrroline-5-carboxylate dehydrogenase
   HP1pyr5c + 2 HPh2o + HPnad → HPglu-L + HPh + HPnadh  (cytosol)
   Genes: HP0056